alkane biosynthesis I in an organism or community that the file does not name
Subsystem of Oscillatoria-nigro-viridis (paromita98/RECONSTRUCTION-OF-GENOME-SCALE-METABOLIC-MODEL), a genome-scale metabolic model of an organism or community that the file does not name. It holds 5 reactions and 1 gene.

1. Octadecanal alkane-lyase, EC 4.1.99.5
   H+ + Octadecanal -> CO + Heptadecane  (cytosol)
   Genes: NC_019729_1_1095818_1096501

2. myristate-[acyl-carrier-protein] ligase, EC 6.2.1.20
   ATP + ACP + Myristic acid -> PPi + H+ + AMP + Myristoyl-ACP  (cytosol)
   MetaNetX MNXR117985

3. laurate-[acyl-carrier-protein] ligase, EC 6.2.1.20
   ATP + ACP + ddca -> PPi + H+ + AMP + Dodecanoyl-ACP  (cytosol)
   MetaNetX MNXR117984

4. acyl-[acyl-carrier-protein] synthetase  (n-C10:0), EC 6.2.1.20
   ATP + ACP + Decanoate -> PPi + H+ + AMP + Decanoyl-ACP  (cytosol)

5. acyl-[acyl-carrier-protein] synthetase  (n-C8:0), EC 6.2.1.20
   ATP + ACP + octanoate -> PPi + H+ + AMP + Octanoyl-ACP  (cytosol)
   MetaNetX MNXR121825